# Polyketide sugar unit biosynthesis - Sphingobium sp. RAC03
KEGG pathway sphr00523
Organism: Sphingobium sp. RAC03 (Prokaryotes > Bacteria > Alphaproteobacteria > Sphingobium)
Genes are placed on KEGG's reference pathway by orthology. The organism may not use every step.
Class: Metabolism > Metabolism of terpenoids and polyketides

[dTDP-L-Rha biosynthesis, Glc-1P => dTDP-L-Rha (module M00793, complete in this genome)]
Step 1: D-Glucose 1-phosphate => dTDP-glucose. dTTP + D-Glucose 1-phosphate <=> Diphosphate + dTDP-glucose (R02328, EC 2.7.7.24). Catalysed by glucose-1-phosphate thymidylyltransferase: rfbA (BSY17_667).
Step 2: dTDP-glucose => dTDP-4-oxo-6-deoxy-D-glucose. dTDP-glucose <=> dTDP-4-oxo-6-deoxy-D-glucose + H2O (R06513, EC 4.2.1.46). Catalysed by dTDP-glucose 4,6-dehydratase: rfbB (BSY17_2219).
Step 3: dTDP-4-oxo-6-deoxy-D-glucose <=> dTDP-4-dehydro-beta-L-rhamnose (R06514, EC 5.1.3.13). Catalysed by dTDP-4-dehydrorhamnose 3,5-epimerase: rfbC (BSY17_668).
Step 4: dTDP-4-dehydro-beta-L-rhamnose => dTDP-L-rhamnose. dTDP-L-rhamnose + NADP+ <=> dTDP-4-dehydro-beta-L-rhamnose + NADPH + H+ (R02777, EC 1.1.1.133). Catalysed by dTDP-4-dehydrorhamnose reductase: rfbD (BSY17_669).

[Compounds on the reference map, across all species]
D-Glucose 1-phosphate; dTDP-4-dehydro-beta-L-rhamnose; dTDP-glucose; dTDP-6-deoxy-beta-L-talose; dTDP-L-rhamnose; dTDP-4-amino-4,6-dideoxy-D-glucose; dTDP-D-glucuronate; dTDP-3,4-dioxo-2,6-dideoxy-D-glucose; dTDP-D-fucose; dTDP-4-dimethylamino-4,6-dideoxy-5-C-methyl-D-allose; dTDP-4-oxo-5-C-methyl-L-rhamnose; dTDP-4-amino-4,6-dideoxy-5-C-methyl-D-allose; dTDP-4-oxo-6-deoxy-D-glucose; dTDP-3-oxo-6-deoxy-D-glucose; dTDP-3-oxo-4,6-dideoxy-D-glucose; dTDP-3-amino-3,4,6-trideoxy-D-glucose; dTDP-D-desosamine; dTDP-6-deoxy-D-allose; dTDP-3-methyl-4-oxo-2,6-dideoxy-L-allose; dTDP-L-mycarose; Maltol; dTDP-L-megosamine; dTDP-L-olivose; dTDP-L-oleandrose; dTDP-4-oxo-2,6-dideoxy-D-glucose; dTDP-3-amino-3,6-dideoxy-D-glucose; dTDP-4-oxo-6-deoxy-D-allose; dTDP-4-oxo-2,6-dideoxy-L-mannose; dTDP-4-oxo-2,6-dideoxy-D-allose; dTDP-D-mycaminose; dTDP-3-amino-2,3,6-trideoxy-4-keto-D-glucose; dTDP-5-dimethyl-L-lyxose; dTDP-3-oxo-2,6-dideoxy-D-glucose; dTDP-2,6-dideoxy-D-kanosamine; dTDP-D-angolosamine; dTDP-4-oxo-2,3,6-trideoxy-D-glucose; dTDP-4-amino-2,3,4,6-tetradeoxy-D-glucose; dTDP-D-forosamine; dTDP-3-methyl-4-oxo-2,6-dideoxy-D-glucose; dTDP-3-amino-3,6-dideoxy-alpha-D-galactopyranose; dTDP-3-dimethylamino-3,6-dideoxy-alpha-D-galactopyranose; dTDP-3-dehydro-6-deoxy-alpha-D-galactopyranose; dTDP-3-acetamido-3,6-dideoxy-alpha-D-galactopyranose; dTDP-alpha-D-fucofuranose; dTDP-3-O-methyl-4-oxo-2,6-dideoxy-L-mannose; dTDP-3-N,N-dimethylamino-2,3,6-trideoxy-4-keto-D-glucose; dTDP-3-N,N-dimethylamino-4-oxo-2,3,6-trideoxy-L-allose; dTDP-4-hydroxyamino-4,6-dideoxy-alpha-D-glucose; dTDP-4-deoxy-4-thio-alpha-D-digitoxose; dTDP-3-O-methyl-beta-L-rhamnose; dTDP-4-oxo-alpha-D-xylose; dTDP-4-oxo-2-deoxy-alpha-D-pentos-2-ene; dTDP-4-oxo-2-deoxy-beta-L-xylose; dTDP-4-amino-2,4-dideoxy-beta-L-xylose; dTDP-4-methylamino-2,4-dideoxy-beta-L-xylose; dTDP-4-ethylamino-3-O-methyl-2,4-dideoxy-L-threo-pentopyranose; dTDP-3-methyl-4-oxo-alpha-D-ribopyranose; dTDP-madurosamine

[Modules complete in this genome]
- dTDP-L-Rha biosynthesis, Glc-1P => dTDP-L-Rha (M00793)

[Related pathways]
- Novobiocin biosynthesis; Amino sugar and nucleotide sugar metabolism; Streptomycin biosynthesis
